Threonine and Lysine Metabolism in Pyramidobacter piscolens W5455
Subsystem of EMBL GEMs Pyramidobacter piscolens W5455, a genome-scale metabolic model of Pyramidobacter piscolens W5455. It holds 13 reactions and 14 genes.
The model file names no subsystems; reactions are grouped by the subsystem or pathway that their identifiers have in BiGG, VMH, KEGG or MetaCyc, so a group may be only a fragment of its pathway.

- L-Aspartate + ATP <-> 4-Phospho-L-aspartate + ADP in the cytosol. Aspartate kinase (EC 2.7.2.4), encoded by MWL86_RS01375.
- L-Aspartate 4-semialdehyde + NADP+ + Phosphate <-> 4-Phospho-L-aspartate + H+ + NADPH in the cytosol. Aspartate-semialdehyde dehydrogenase (EC 1.2.1.11), encoded by MWL86_RS01355.
- L-Allo-threonine + NADP+ <-> L-2-Amino-3-oxobutanoate + H+ + NADPH in the cytosol. L-allo-threonine dehydrogenase (EC 1.1.1.381), no gene assigned.
- L-Homoserine + NADP+ <-> L-Aspartate 4-semialdehyde + H+ + NADPH in the cytosol. Homoserine dehydrogenase (NADPH) (EC 1.1.1.3), no gene assigned.
- L-Aspartate 4-semialdehyde + Pyruvate -> 2,3-Dihydrodipicolinate + H+ + 2 H2O in the cytosol. Dihydrodipicolinate synthase, encoded by dapA.
- ATP + L-Homoserine -> ADP + H+ + O-Phospho-L-homoserine in the cytosol. Homoserine kinase (EC 2.7.1.39), no gene assigned.
- H2O + O-Phospho-L-homoserine -> Phosphate + L-Threonine in the cytosol. Threonine synthase (EC 4.2.3.1), encoded by thrC or WP_040551105.1.
- H2O + N-Succinyl-LL-2,6-diaminoheptanedioate -> LL-2,6-Diaminoheptanedioate + Succinate in the cytosol. Succinyl-diaminopimelate desuccinylase (EC 3.5.1.18), encoded by MWL86_RS00705 or WP_009165627.1 or WP_009165961.1 or WP_009165968.1.
- LL-2,6-Diaminoheptanedioate <-> Meso-2,6-Diaminoheptanedioate in the cytosol. Diaminopimelate epimerase (EC 5.1.1.7), encoded by WP_040550267.1.
- Meso-2,6-Diaminoheptanedioate + H+ -> CO2 + L-Lysine in the cytosol. Diaminopimelate decarboxylase (EC 4.1.1.20), encoded by WP_050768833.1.
- H+ + L-Lysine -> 1,5-Diaminopentane + CO2 in the cytosol. Lysine decarboxylase (EC 4.1.1.18), encoded by WP_009165678.1.
- 2-Oxoglutarate + N-Succinyl-LL-2,6-diaminoheptanedioate <-> L-Glutamate + N-Succinyl-2-L-amino-6-oxoheptanedioate in the cytosol. Succinyldiaminopimelate transaminase (EC 2.6.1.17), no gene assigned.
- H2O + Succinyl-CoA + 2,3,4,5-Tetrahydrodipicolinate -> CoA + N-Succinyl-2-L-amino-6-oxoheptanedioate in the cytosol. Tetrahydrodipicolinate succinylase (EC 2.3.1.117), encoded by MWL86_RS13030 or dapD.

Genes: MWL86_RS01355, MWL86_RS01375, WP_050768833.1, WP_040550267.1, dapA, WP_009165678.1, MWL86_RS00705, WP_009165627.1, WP_009165961.1, WP_009165968.1, MWL86_RS13030, dapD, thrC, WP_040551105.1